59561.26 (emmamglass/ProbioticsAndWomensHealth): Fatty acid biosynthesis
Organism: Trueperella bernardiae
33 reactions and 8 genes.
The model file names no subsystems; reactions are grouped by the subsystem or pathway that their identifiers have in BiGG, VMH, KEGG or MetaCyc, so a group may be only a fragment of its pathway.
The model names genes by KEGG entries, such as asg:FB03_02990. These are probably homologs, not this organism's own genes.

- Palmitate + ATP + CoA => Palmitoyl-CoA + PPi + AMP + H+ in the cytosol. Acyl-Coenzyme A Ligase (EC 6.2.1.3), encoded by asg:FB03_02990 or tpy:CQ11_02175 or rca:Rcas_1775 or tpy:CQ11_01700 or gka:GK1491.
- ATP + Acetyl-CoA + H2CO3 => Malonyl-CoA + ADP + Phosphate + H+ in the cytosol. ACCOACr (EC 6.4.1.2), encoded by tpy:CQ11_04135.
- H+ + Malonyl-CoA + ACP <=> CoA + Malonyl-acyl-carrierprotein- in the cytosol. FabD (EC 2.3.1.39, 2.3.1.85, 2.3.1.86), encoded by tpyo:X956_03665.
- Myristoyl-ACP + Malonyl-acyl-carrierprotein- <=> CO2 + 3-oxohexadecanoyl-acp + ACP in the cytosol. 3-oxoacyl-[acyl-carrier-protein] synthase (EC 2.3.1.179, 2.3.1.180, 2.3.1.41), encoded by tpyo:X956_03665.
- R-3-hydroxypalmitoyl-acyl-carrierprotein- + NADP + 2 H+ <=> 3-oxohexadecanoyl-acp + NADPH in the cytosol. (3R)-3-Hydroxypalmitoyl-[acyl-carrier-protein]:NADP+ oxidoreductase (EC 1.1.1.100, 2.3.1.85, 2.3.1.86), encoded by nsl:BOX37_11555 or tpyo:X956_03665.
- Acetyl-ACP + Malonyl-acyl-carrierprotein- <=> CO2 + Acetoacetyl-ACP + ACP in the cytosol. Acetoacetyl-[Acyl-Carrier Protein] Synthase (EC 2.3.1.179, 2.3.1.180, 2.3.1.41), encoded by tpyo:X956_03665.
- (R)-3-Hydroxybutanoyl-[acyl-carrier protein] + NADP <=> Acetoacetyl-ACP + NADPH in the cytosol. (3R)-3-Hydroxybutanoyl-[acyl-carrier protein]:NADP+ oxidoreductase (EC 1.1.1.100, 2.3.1.85, 2.3.1.86), encoded by nsl:BOX37_11555 or tpyo:X956_03665.
- hexadecanoyl-acp + H+ + Malonyl-acyl-carrierprotein- <=> 3-Oxostearoyl-[acp] + CO2 + ACP in the cytosol. 3-Oxoacyl-[Acyl-Carrier-Protein] Synthase Homolog (EC 2.3.1.-, 2.3.1.179, 2.3.1.41), encoded by tpyo:X956_03665.
- Dodecanoyl-ACP + Malonyl-acyl-carrierprotein- <=> CO2 + 3-oxotetradecanoyl-acp + ACP in the cytosol. Beta-Ketoacyl-Acp Synthetase (EC 2.3.1.179, 2.3.1.180, 2.3.1.41), encoded by tpyo:X956_03665.
- NADP + HMA <=> 3-oxotetradecanoyl-acp + NADPH in the cytosol. 3-Oxo-Meristoyl-[Acyl-Carrier Protein] Reductase (EC 1.1.1.100, 2.3.1.85, 2.3.1.86), encoded by nsl:BOX37_11555 or tpyo:X956_03665.
- Decanoyl-ACP + Malonyl-acyl-carrierprotein- <=> CO2 + 3-oxododecanoyl-acp + ACP in the cytosol. 3-oxo-dodecanoyl-[acyl-carrier protein] synthase (EC 2.3.1.179, 2.3.1.180, 2.3.1.41), encoded by tpyo:X956_03665.
- D-3-Hydroxydodecanoyl-[acp] + NADP <=> 3-oxododecanoyl-acp + NADPH in the cytosol. 3-Oxo-Dodecanoyl-[Acyl-Carrier Protein] Reductase (EC 1.1.1.100, 2.3.1.85, 2.3.1.86), encoded by nsl:BOX37_11555 or tpyo:X956_03665.
- Octanoyl-ACP + Malonyl-acyl-carrierprotein- <=> CO2 + 3-oxodecanoyl-acp + ACP in the cytosol. 3-oxo-decanoyl-[acyl-carrier protein] synthase (EC 2.3.1.179, 2.3.1.180, 2.3.1.41), encoded by tpyo:X956_03665.
- (R)-3-Hydroxydecanoyl-[acyl-carrier protein] + NADP <=> 3-oxodecanoyl-acp + NADPH + H+ in the cytosol. (3R)-3-Hydroxydecanoyl-[acyl-carrier-protein]:NADP+ oxidoreductase (EC 1.1.1.100, 2.3.1.85, 2.3.1.86), encoded by nsl:BOX37_11555 or tpyo:X956_03665.
- Acetyl-CoA + ACP <=> CoA + Acetyl-ACP in the cytosol. 3-oxoacyl-[acyl-carrier-protein] synthase III, beta-ketoacyl-ACP synthase III / 3-ketoacyl-acyl carrier protein synthase III (KAS III) (EC 2.3.1.179, 2.3.1.180, 2.3.1.38), encoded by tpyo:X956_03665.
- Butyryl-ACP + Malonyl-acyl-carrierprotein- <=> CO2 + 3-Oxohexanoyl-[acp] + ACP in the cytosol. 3-oxo-hexanoyl-[acyl-carrier protein] synthase (EC 2.3.1.179, 2.3.1.180, 2.3.1.41), encoded by tpyo:X956_03665.
- D-3-Hydroxyhexanoyl-[acp] + NADP <=> 3-Oxohexanoyl-[acp] + NADPH in the cytosol. 3-Hydroxyhexanoyl-[Acyl-Carrier Protein] Reductase (EC 1.1.1.100, 2.3.1.85, 2.3.1.86), encoded by nsl:BOX37_11555 or tpyo:X956_03665.
- H+ + Hexanoyl-ACP + Malonyl-acyl-carrierprotein- <=> CO2 + 3-oxooctanoyl-acp + ACP in the cytosol. 3-oxo-octanoyl-[acyl-carrier protein] synthase (EC 2.3.1.179, 2.3.1.180, 2.3.1.41), encoded by tpyo:X956_03665.
- (R)-3-Hydroxyoctanoyl-[acyl-carrier protein] + NADP <=> 3-oxooctanoyl-acp + NADPH + H+ in the cytosol. (3R)-3-Hydroxyoctanoyl-[acyl-carrier-protein]:NADP+ oxidoreductase (EC 1.1.1.100, 2.3.1.85, 2.3.1.86), encoded by nsl:BOX37_11555 or tpyo:X956_03665.
- NAD + Dodecanoyl-ACP <=> (2E)-Dodecenoyl-[acp] + NADH + 2 H+ in the cytosol. Trans Dodec-2-Enoyl-[Acp] Reductase (EC 1.3.1.9, 2.3.1.86), encoded by tpyo:X956_03665.
- D-3-Hydroxydodecanoyl-[acp] <=> H2O + (2E)-Dodecenoyl-[acp] in the cytosol. Fatty-Acid Synthase (EC 2.3.1.85, 2.3.1.86, 4.2.1.58), encoded by tpyo:X956_03665.
- Decanoyl-ACP + NAD <=> (2E)-Decenoyl-[acp] + NADH + 2 H+ in the cytosol. 2enoyl-acp reductase (c10:0) (EC 1.3.1.9, 2.3.1.86), encoded by tpyo:X956_03665.
- (R)-3-Hydroxydecanoyl-[acyl-carrier protein] <=> H2O + H+ + (2E)-Decenoyl-[acp] in the cytosol. Fatty-Acid Synthase (EC 2.3.1.85, 2.3.1.86, 4.2.1.58), encoded by tpyo:X956_03665.
- (R)-3-Hydroxyoctanoyl-[acyl-carrier protein] <=> (2E)-Octenoyl-[acp] + H2O in the cytosol. Fatty-Acid Synthase (EC 2.3.1.85, 2.3.1.86, 4.2.1.58), encoded by tpyo:X956_03665.
- NAD + Octanoyl-ACP <=> NADH + H+ + (2E)-Octenoyl-[acp] in the cytosol. Trans Oct-2-Enoyl-[Acp] Reductase (EC 1.3.1.9, 2.3.1.86), encoded by tpyo:X956_03665.
- HMA <=> (2E)-Tetradecenoyl-[acp] + H2O in the cytosol. Fatty-Acid Synthase (EC 2.3.1.85, 2.3.1.86, 4.2.1.59), encoded by tpyo:X956_03665.
- NAD + Myristoyl-ACP <=> NADH + 2 H+ + (2E)-Tetradecenoyl-[acp] in the cytosol. C-acyltransferase(decarboxylating, oxoacyl- and enoyl-reducing) (EC 1.3.1.9, 2.3.1.86), encoded by tpyo:X956_03665.
- NAD + hexadecanoyl-acp <=> (2E)-Hexadecenoyl-[acp] + NADH + H+ in the cytosol. 2enoyl-acp reductase (c16:0) (EC 1.3.1.9, 2.3.1.86), encoded by tpyo:X956_03665.
- 2 H+ + R-3-hydroxypalmitoyl-acyl-carrierprotein- <=> H2O + (2E)-Hexadecenoyl-[acp] in the cytosol. Fatty-Acid Synthase (EC 2.3.1.85, 2.3.1.86, 4.2.1.61), encoded by tpyo:X956_03665.
- Hexanoyl-ACP + NAD <=> (2E)-Hexenoyl-[acp] + NADH + H+ in the cytosol. Trans Hex-2-Enoyl-[Acp]-Reductase (EC 1.3.1.9, 2.3.1.86), encoded by tpyo:X956_03665.
- D-3-Hydroxyhexanoyl-[acp] <=> H2O + (2E)-Hexenoyl-[acp] in the cytosol. Fatty-Acid Synthase (EC 2.3.1.85, 2.3.1.86, 4.2.1.58), encoded by tpyo:X956_03665.
- Butyryl-ACP + NAD <=> But-2-enoyl-[acyl-carrier protein] + NADH + 2 H+ in the cytosol. 2enoyl-acp reductase (c4:0) (EC 1.3.1.9, 2.3.1.86), encoded by tpyo:X956_03665.
- (R)-3-Hydroxybutanoyl-[acyl-carrier protein] <=> H2O + But-2-enoyl-[acyl-carrier protein] in the cytosol. Crotonoyl-[Acyl-Carrier-Protein] Hydratase (EC 4.2.1.58), encoded by tpyo:X956_03665.

Genes: asg:FB03_02990, tpy:CQ11_02175, rca:Rcas_1775, tpy:CQ11_01700, gka:GK1491, tpy:CQ11_04135, nsl:BOX37_11555, tpyo:X956_03665